Valine, leucine and isoleucine degradation in Schleiferilactobacillus shenzhenensis
Subsystem of Lactobacillus shenzhenensis LY-73 (Tjmoutinho/Lactobacillus), a genome-scale metabolic model of Schleiferilactobacillus shenzhenensis. It holds 5 reactions and 4 genes.
The model file names no subsystems; reactions are grouped by the subsystem or pathway that their identifiers have in BiGG, VMH, KEGG or MetaCyc, so a group may be only a fragment of its pathway.

1. (2S,3S)-3-hydroxy-2-methylbutanoyl-CoA:NAD+ oxidoreductase (rxn02933_c), EC 1.1.1.178, 1.1.1.35
   NAD + 2-methyl-3-hydroxy-butyryl-CoA <=> NADH + H+ + 2-Methylacetoacetyl-CoA  (cytosol)
   Genes: (1231336_._3_._peg_._2343 or 1231336_._3_._peg_._2647) or (1231336_._3_._peg_._2343 or 1231336_._3_._peg_._2647)

2. acetyl-CoA:propanoyl-CoA 2-C-acetyltransferase (rxn00676_c), EC 2.3.1.16, 2.3.1.9
   Acetyl-CoA + Propionyl-CoA <=> CoA + 2-Methylacetoacetyl-CoA  (cytosol)
   Genes: 1231336_._3_._peg_._512

3. L-Isoleucine:2-oxoglutarate aminotransferase (rxn01575_c), EC 2.6.1.42
   2-Oxoglutarate + L-Isoleucine <=> L-Glutamate + 3MOP  (cytosol)
   Genes: 1231336_._3_._peg_._1347

4. L-Valine:2-oxoglutarate aminotransferase (rxn00903_c), EC 2.6.1.42, 2.6.1.6
   2-Oxoglutarate + L-Valine <=> L-Glutamate + 3-Methyl-2-oxobutanoate  (cytosol)
   Genes: 1231336_._3_._peg_._1347

5. L-Leucine:2-oxoglutarate aminotransferase (rxn00806_c), EC 2.6.1.42, 2.6.1.6, 2.6.1.67
   2-Oxoglutarate + L-Leucine <=> L-Glutamate + 4MOP  (cytosol)
   Genes: 1231336_._3_._peg_._1347